Nicotinate and nicotinamide metabolism in Bacillus cereus (strain G9842)
Subsystem of Path2Models BMID000000140580, a genome-scale metabolic model of Bacillus cereus (strain G9842). It holds 23 reactions and 34 genes.
The model assigns no subsystems; reactions are grouped by the KEGG pathway of their KEGG reaction, so a group may be only a fragment of its pathway. Arrows are two-way because the pipeline did not curate directions.

1. L-aspartate:oxygen oxidoreductase (MNXR55085_i), EC 1.4.3.16
   H(+) + hydrogen peroxide + Iminoaspartate <=> dioxygen + L-aspartate(1-)  (intracellular)
   Genes: BCG9842_B0687 or MetaCyc_GI5L_4566_MONOMER
   KEGG R00481

2. L-aspartate:NADP+ oxidoreductase (deaminating) (MNXR60407_i), EC 1.4.1.21
   H(+) + H(+) + Iminoaspartate + NADPH <=> L-aspartate(1-) + NADP(+)  (intracellular)
   Genes: BCG9842_B0687
   KEGG R07407

3. L-aspartate:NAD+ oxidoreductase (deaminating) (MNXR55081_i), EC 1.4.1.21
   H(+) + H(+) + NADH(2-) + Iminoaspartate <=> L-aspartate(1-) + NAD(+)  (intracellular)
   Genes: BCG9842_B0687
   KEGG R07410

4. deamido-NAD+:ammonia ligase (AMP-forming) (MNXR3769_i), EC 6.3.1.5, 6.3.5.1
   H(+) + diphosphate(3-) + AMP + NAD(+) <=> NH4(+) + ATP + deamido-NAD(2-)  (intracellular)
   Genes: BCG9842_B3329 or MetaCyc_GI5L_1948_MONOMER
   KEGG R00189

5. ATP:nicotinamide-nucleotide adenylyltransferase (MNXR3836_i), EC 2.7.7.1, 2.7.7.18
   H(+) + nicotinate beta-D-ribonucleotide + ATP <=> diphosphate(3-) + deamido-NAD(2-)  (intracellular)
   Genes: BCG9842_B0785 or MetaCyc_GI5L_4468_MONOMER
   KEGG R03005

6. Deamido-NAD+:L-glutamine amido-ligase (AMP-forming) (MNXR33034_i), EC 6.3.1.5, 6.3.5.1
   H2O + ATP + deamido-NAD(2-) + L-glutamine zwitterion <=> H(+) + diphosphate(3-) + AMP + NAD(+) + L-glutamate  (intracellular)
   Genes: BCG9842_B3329 or MetaCyc_GI5L_1948_MONOMER
   KEGG R00257

7. ATP:nicotinamide-nucleotide adenylyltransferase (MNXR3827_i), EC 2.7.7.1, 2.7.7.18
   H(+) + ATP + beta-nicotinamide D-ribonucleotide <=> diphosphate(3-) + NAD(+)  (intracellular)
   Genes: BCG9842_B0785
   KEGG R00137

8. ATP:NAD+ 2'-phosphotransferase (MNXR3759_i), EC 2.7.1.23
   H(+) + NADP(+) + ADP <=> ATP + NAD(+)  (intracellular)
   Genes: BCG9842_B0484 or BCG9842_B4087 or MetaCyc_GI5L_1200_MONOMER or MetaCyc_GI5L_4767_MONOMER
   KEGG R00104

9. NADPH:NAD+ oxidoreductase (MNXR3771_i), EC 1.6.1.1, 1.6.1.2
   NADPH + NAD(+) <=> NADH(2-) + NADP(+)  (intracellular)
   Genes: BCG9842_B0484 or BCG9842_B4087
   KEGG R00112

10. NADP+ 2'-phosphohydrolase (MNXR3767_i), EC 3.1.3.-
   H2O + NADP(+) <=> NAD(+) + phosphate  (intracellular)
   Genes: MetaCyc_GI5L_4636_MONOMER
   KEGG R00118

11. NAD nucleosidase, mitochondrial (MNXR3760_i), EC 3.2.2.5, 3.2.2.6, 3.5.1.-
   H2O + NAD(+) <=> H(+) + nicotinamide + ADP-D-ribose  (intracellular)
   KEGG R00102

12. N-ribosylnicotinamide ribohydrolase (MNXR56074_i), EC 3.2.2.1, 3.2.2.3
   H(+) + nicotinamide + beta-D-ribose <=> beta-nicotinamide D-riboside + H2O  (intracellular)
   Genes: BCG9842_B1658 or BCG9842_B2341 or BCG9842_B2968 or BCG9842_B5704
   KEGG R01273

13. Nicotinamide ribonucleotide phosphohydrolase (MNXR15016_i), EC 3.1.3.5
   H2O + beta-nicotinamide D-ribonucleotide <=> beta-nicotinamide D-riboside + phosphate  (intracellular)
   Genes: BCG9842_B1027 or BCG9842_B2091 or MetaCyc_GI5L_3181_MONOMER or MetaCyc_GI5L_3748_MONOMER or MetaCyc_GI5L_4230_MONOMER or MetaCyc_GI5L_4636_MONOMER or MetaCyc_GI5L_5128_MONOMER
   KEGG R02323

14. N-Ribosylnicotinamide:orthophosphate ribosyltransferase (MNXR4360_i), EC 2.4.2.1
   H(+) + nicotinamide + alpha-D-ribose 1-phosphate(2-) <=> beta-nicotinamide D-riboside + phosphate  (intracellular)
   Genes: BCG9842_B1041 or BCG9842_B3827
   KEGG R02294

15. Nicotinamide amidohydrolase (MNXR3835_i), EC 3.5.1.19
   H2O + nicotinamide <=> NH4(+) + nicotinate  (intracellular)
   Genes: MetaCyc_GI5L_1859_MONOMER or MetaCyc_GI5L_2030_MONOMER
   KEGG R01268

16. Nicotinate D-ribonucleoside:orthophosphate ribosyltransferase (MNXR3856_i), EC 2.4.2.1
   H(+) + nicotinate + alpha-D-ribose 1-phosphate(2-) <=> beta-D-ribosylnicotinate + phosphate  (intracellular)
   Genes: BCG9842_B1041 or BCG9842_B3827
   KEGG R02295

17. Nicotinate D-ribonucleotide phosphohydrolase (MNXR3870_i), EC 3.1.3.5
   nicotinate beta-D-ribonucleotide + H2O <=> beta-D-ribosylnicotinate + phosphate  (intracellular)
   Genes: BCG9842_B1027 or BCG9842_B2091
   KEGG R03346

18. Nicotinate D-ribonucleotide:diphosphate phosphoribosyltransferase (MNXR55749_i), EC 2.4.2.11
   H(+) + nicotinate + 5-phosphoribosyl diphosphate <=> diphosphate(3-) + nicotinate beta-D-ribonucleotide  (intracellular)
   Genes: BCG9842_B0436 or BCG9842_B4703 or MetaCyc_GI5L_593_MONOMER or MetaCyc_GI5L_4815_MONOMER
   KEGG R01724

19. Nicotinate-nucleotide:pyrophosphate phosphoribosyltransferase (carboxylating) (MNXR55770_i), EC 2.4.2.19
   2 H(+) + 5-phosphoribosyl diphosphate + quinolinate(2-) <=> diphosphate(3-) + CO(2) + nicotinate beta-D-ribonucleotide  (intracellular)
   Genes: BCG9842_B0688 or MetaCyc_GI5L_4565_MONOMER
   KEGG R03348

20. Nicotinamide-D-ribonucleotide amidohydrolase (MNXR3828_i), EC 3.5.1.42
   H2O + beta-nicotinamide D-ribonucleotide <=> NH4(+) + nicotinate beta-D-ribonucleotide  (intracellular)
   KEGG R02322

21. Nicotinamide D-ribonucleotide phosphoribohydrolase (MNXR55768_i), EC 3.2.2.14
   H2O + beta-nicotinamide D-ribonucleotide <=> H(+) + nicotinamide + D-ribose 5-phosphate  (intracellular)
   KEGG R01270

22. NAD+ phosphohydrolase (MNXR3745_i), EC 3.6.1.22, 3.6.1.9, 6.5.1.2
   H2O + NAD(+) <=> 2 H(+) + AMP + beta-nicotinamide D-ribonucleotide  (intracellular)
   Genes: MetaCyc_GI5L_432_MONOMER
   KEGG R00103

23. glycerone phosphate:iminosuccinate alkyltransferase (cyclizing) (MNXR55871_i), EC 2.5.1.72
   Iminoaspartate + glycerone phosphate <=> 2 H2O + quinolinate(2-) + phosphate  (intracellular)
   Genes: BCG9842_B0689 or MetaCyc_GI5L_4564_MONOMER
   KEGG R04292

Genes: BCG9842_B0687, MetaCyc_GI5L_4566_MONOMER, BCG9842_B0689, MetaCyc_GI5L_4564_MONOMER, BCG9842_B0688, MetaCyc_GI5L_4565_MONOMER, BCG9842_B1027, BCG9842_B2091, BCG9842_B1041, BCG9842_B3827, BCG9842_B0785, MetaCyc_GI5L_4468_MONOMER, BCG9842_B3329, MetaCyc_GI5L_1948_MONOMER, BCG9842_B0436, BCG9842_B4703, MetaCyc_GI5L_593_MONOMER, MetaCyc_GI5L_4815_MONOMER, MetaCyc_GI5L_3181_MONOMER, MetaCyc_GI5L_3748_MONOMER, MetaCyc_GI5L_4230_MONOMER, MetaCyc_GI5L_4636_MONOMER, MetaCyc_GI5L_5128_MONOMER, BCG9842_B1658, BCG9842_B2341, BCG9842_B2968, BCG9842_B5704, BCG9842_B0484, BCG9842_B4087, MetaCyc_GI5L_1200_MONOMER, MetaCyc_GI5L_4767_MONOMER, MetaCyc_GI5L_432_MONOMER, MetaCyc_GI5L_1859_MONOMER, MetaCyc_GI5L_2030_MONOMER